One subsystem of KBase model GCF_000011965.2, a genome-scale metabolic model of Ruegeria pomeroyi DSS-3: 24 reactions and 44 genes.
The model file names no subsystems; reactions are grouped by the subsystem or pathway that their identifiers have in BiGG, VMH, KEGG or MetaCyc, so a group may be only a fragment of its pathway.

1. Propanoyl-CoA:carbon-dioxide ligase (ADP-forming), EC 6.4.1.3
   ATP + Propionyl-CoA + H2CO3 => ADP + Phosphate + H+ + D-methylmalonyl-CoA  (cytosol)
   Genes: SPO_RS05585 or SPO_RS05550

2. Methylmalonyl-CoA epimerase, EC 5.1.99.1
   L-methylmalonyl-CoA <=> D-methylmalonyl-CoA  (cytosol)
   Genes: SPO_RS05595 and SPO_RS04685

3. (2S,3S)-3-hydroxy-2-methylbutanoyl-CoA:NAD+ oxidoreductase, EC 1.1.1.178, 1.1.1.35
   NAD + 2-methyl-3-hydroxy-butyryl-CoA <=> NADH + H+ + 2-Methylacetoacetyl-CoA  (cytosol)
   Genes: SPO_RS14810 and SPO_RS21975 and SPO_RS07320 and SPO_RS03895 and SPO_RS07475 and SPO_RS03730 and SPO_RS13720

4. acetyl-CoA:propanoyl-CoA 2-C-acetyltransferase, EC 2.3.1.16, 2.3.1.9
   Acetyl-CoA + Propionyl-CoA <=> CoA + 2-Methylacetoacetyl-CoA  (cytosol)
   Genes: SPO_RS14800 and SPO_RS05100 and SPO_RS00730 and SPO_RS17255 and SPO_RS21980 and SPO_RS03900

5. (S)-3-Hydroxy-3-methylglutaryl-CoA hydro-lyase (trans-3-methylglutaconyl-CoA-forming), EC 4.2.1.18
   HMG-CoA <=> H2O + 3-Methylglutaconyl-CoA  (cytosol)
   Genes: SPO_RS14155

6. 3-Methylcrotonoyl-CoA:carbon-dioxide ligase (ADP-forming), EC 6.4.1.4
   ATP + H2CO3 + Dimethylacryloyl-CoA <=> ADP + Phosphate + H+ + 3-Methylglutaconyl-CoA  (cytosol)
   Genes: (SPO_RS14165 and SPO_RS12885) or SPO_RS14175

7. L-Isoleucine:2-oxoglutarate aminotransferase, EC 2.6.1.42
   2-Oxoglutarate + L-Isoleucine <=> L-Glutamate + 3MOP  (cytosol)
   Genes: SPO_RS21295 and SPO_RS01965 and SPO_RS01290

8. L-Valine:2-oxoglutarate aminotransferase, EC 2.6.1.42, 2.6.1.6
   2-Oxoglutarate + L-Valine <=> L-Glutamate + 3-Methyl-2-oxobutanoate  (cytosol)
   Genes: SPO_RS21295 and SPO_RS01965 and SPO_RS01290

9. L-Leucine:2-oxoglutarate aminotransferase, EC 2.6.1.42, 2.6.1.6, 2.6.1.67
   2-Oxoglutarate + L-Leucine <=> L-Glutamate + 4MOP  (cytosol)
   Genes: SPO_RS21295 and SPO_RS01965 and SPO_RS01290

10. L-leucine:NAD+ oxidoreductase(deaminating), EC 1.4.1.9
   H2O + NAD + L-Leucine <=> NADH + NH3 + H+ + 4MOP  (cytosol)
   Genes: SPO_RS01975

11. rxn07432, EC 1.2.4.4
   TPP + H+ + 4MOP => CO2 + 3-Methyl-1-hydroxybutyl-TPP  (cytosol)
   Genes: SPO_RS02950

12. rxn07433, EC 1.2.4.4
   Lipoamide + 3-Methyl-1-hydroxybutyl-TPP <=> TPP + S-(3-Methylbutanoyl)-dihydrolipoamide-E  (cytosol)
   Genes: SPO_RS02950

13. rxn07431, EC 1.2.4.4
   Lipoamide + 2-Methyl-1-hydroxypropyl-TPP <=> TPP + S-(2-Methylpropionyl)-dihydrolipoamide  (cytosol)
   Genes: SPO_RS02950

14. rxn07434, EC 1.2.4.4
   TPP + H+ + 3MOP => CO2 + 2-Methyl-1-hydroxybutyl-TPP  (cytosol)
   Genes: SPO_RS02950

15. rxn07435, EC 1.2.4.4
   Lipoamide + 2-Methyl-1-hydroxybutyl-TPP <=> TPP + S-(2-Methylbutanoyl)-dihydrolipoamide-E  (cytosol)
   Genes: SPO_RS02950

16. rxn07430, EC 1.2.4.4
   TPP + H+ + 3-Methyl-2-oxobutanoate => CO2 + 2-Methyl-1-hydroxypropyl-TPP  (cytosol)
   Genes: SPO_RS02950

17. (S)-2-methylbutanoyl-CoA:enzyme N6-(dihydrolipoyl)lysine S-(2-methylbutanoyl)transferase, EC 2.3.1.168
   CoA + S-(2-Methylbutanoyl)-dihydrolipoamide-E => Dihydrolipoamide + 2-Methylbutyryl-CoA  (cytosol)

18. L-Valine:NAD+ oxidoreductase(deaminating), EC 1.4.1.-, 1.4.1.23, 1.4.1.9
   H2O + NAD + L-Valine <=> NADH + NH3 + H+ + 3-Methyl-2-oxobutanoate  (cytosol)
   Genes: SPO_RS01975

19. (S)-3-Hydroxyisobutyryl-CoA hydro-lyase, EC 4.2.1.17
   H2O + Methacrylyl-CoA <=> (S)-3-Hydroxyisobutyryl-CoA  (cytosol)
   Genes: SPO_RS11855 and SPO_RS03735 and SPO_RS03365 and SPO_RS09565 and SPO_RS18480 and SPO_RS03895 and SPO_RS10005 and SPO_RS00755 and SPO_RS21880 and SPO_RS13725 and SPO_RS03730 and SPO_RS19305 and SPO_RS03920 and SPO_RS08560

20. (S)-3-Hydroxyisobutyryl-CoA hydrolase, EC 3.1.2.4
   H2O + (S)-3-Hydroxyisobutyryl-CoA => CoA + H+ + 3-Hydroxyisobutyrate  (cytosol)
   Genes: SPO_RS11215

21. (2S,3S)-3-Hydroxy-2-methylbutanoyl-CoA hydro-liase, EC 4.2.1.17
   2-methyl-3-hydroxy-butyryl-CoA <=> H2O + Tiglyl-CoA  (cytosol)
   Genes: (SPO_RS11855 and SPO_RS03735 and SPO_RS03365 and SPO_RS09565 and SPO_RS03895 and SPO_RS18480 and SPO_RS10005 and SPO_RS00755 and SPO_RS21880 and SPO_RS13725 and SPO_RS03730 and SPO_RS19305 and SPO_RS03920 and SPO_RS08560) or (SPO_RS14810 and SPO_RS21975)

22. Branched-chain acyl-CoA dehydrogenase, EC 1.3.99.12
   FADH2 + Tiglyl-CoA => FAD + H+ + 2-Methylbutyryl-CoA  (cytosol)
   Genes: SPO_RS11210

23. 3-Methylbutanoyl-CoA:(acceptor) 2,3-oxidoreductase, EC 1.3.8.4, 1.3.99.10, 1.3.99.3
   FADH2 + Dimethylacryloyl-CoA => FAD + H+ + Isovaleryl-CoA  (cytosol)
   Genes: SPO_RS02900 and SPO_RS14190 and SPO_RS02935

24. (R)-Methylmalonyl-CoA CoA-carbonylmutase, EC 5.4.99.2
   L-methylmalonyl-CoA <=> Succinyl-CoA  (cytosol)
   Genes: SPO_RS05605

Genes: SPO_RS02950, SPO_RS11215, SPO_RS11210, SPO_RS05585, SPO_RS05550, SPO_RS14810, SPO_RS21975, SPO_RS07320, SPO_RS03895, SPO_RS07475, SPO_RS03730, SPO_RS13720, SPO_RS14155, SPO_RS21295, SPO_RS01965, SPO_RS01290, SPO_RS01975, SPO_RS11855, SPO_RS03735, SPO_RS03365, SPO_RS09565, SPO_RS18480, SPO_RS10005, SPO_RS00755, SPO_RS21880, SPO_RS13725, SPO_RS19305, SPO_RS03920, SPO_RS08560, SPO_RS05595, SPO_RS04685, SPO_RS02900, SPO_RS14190, SPO_RS02935, SPO_RS05605, SPO_RS14165, SPO_RS12885, SPO_RS14175, SPO_RS14800, SPO_RS05100, SPO_RS00730, SPO_RS17255, SPO_RS21980, SPO_RS03900

Subsystem: Valine, leucine and isoleucine degradation